Fatty Acid Oxidation (Hexanoate) (PW385335)

Organism: Escherichia coli O26:H11 str. 11368
Category: Metabolic
Propagated by homology from PW001019

Summary:
Fatty acid oxidation is also known as beta-oxidation. Fatty acids are an important energy source because they are anhydrous and can be reduced. Fatty acids are good sources of energy as they yield more energy than carbohydrates. The fatty acid oxidation pathway degrades fatty acids into acetyl-CoA under anaerobic and aerobic conditions. Enzymes of this pathway can process short and long chain fatty acids. The first step in the pathway is the conversion of acyl-CoA to enoyl-CoA. The pathway continues in a cycle, each turn removing two carbon atoms from the input acyl-CoA to produce acetyl-CoA. Each turn also produces NADH.